One subsystem of 1596.253 (emmamglass/ProbioticsAndWomensHealth), a genome-scale metabolic model of Lactobacillus gasseri: 5 reactions and 10 genes.
The model file names no subsystems; reactions are grouped by the subsystem or pathway that their identifiers have in BiGG, VMH, KEGG or MetaCyc, so a group may be only a fragment of its pathway.
The model names genes by KEGG entries, such as rgu:A4W93_04245. These are probably homologs, not this organism's own genes.

reaction | equation | compartment | EC | gene rule | PMID
Hexokinase | ATP + D-Glucose <=> D-glucose-6-phosphate + ADP + H+ | cytosol | 2.7.1.1, 2.7.1.2 | rgu:A4W93_04245 or myl:C3E77_01360 or lga:LGAS_0197 or bstg:WT74_04680 or upv:EJN92_03410 | -
Dttp:Alpha-D-Glucose-1-Phosphate Thymidylyltransferase | Glucose-1-phosphate + TTP <=> PPi + dTDPglucose | cytosol | 2.7.7.24 | lga:LGAS_1135 | -
Dtdp-Glucose 4,6-Dehydratase | dTDPglucose => dTDP-4-oxo-6-deoxy-D-glucose + H2O | cytosol | 4.2.1.46 | lpw:LpgJCM5343_11190 | -
dTDP-4-dehydro-6-deoxy-D-glucose 3,5-epimerase | dTDP-4-oxo-6-deoxy-D-glucose <=> dTDP-4-oxo-L-rhamnose | cytosol | 5.1.3.13 | lga:LGAS_1134 | -
Dtdp-4-Dehydrorhamnose Reductase | dTDP-4-oxo-L-rhamnose + NADPH + H+ <=> dTDP-rhamnose + NADP | cytosol | 1.1.1.133 | lga:LGAS_1133 or rhg:EXZ61_14180 | -

Subsystem: Streptomycin biosynthesis